# Cardiolipin Biosynthesis CL(18:0/18:3(9Z,12Z,15Z)/20:1(11Z)/20:1(11Z)) (SMP0081472, PW082488)

Organism: Arabidopsis thaliana
Category: Metabolite Pathway / Metabolic

## Reactions and transport
1. NADH + Dihydroxyacetone phosphate + Hydrogen Ion => NAD + Glycerol 3-phosphate; catalyst: Glycerol-3-phosphate dehydrogenase [NAD(+)], chloroplastic (DHAPRD)
2. Stearoyl-CoA + Glycerol 3-phosphate => Coenzyme A + LPA(18:0/0:0); catalyst: glycerol-3-phosphate acyltransferase 1 (GPAT1)
3. LPA(18:0/0:0) + alpha-Linolenoyl-CoA => PA(18:0/18:3(9Z,12Z,15Z)) + Coenzyme A; catalyst: 1-acyl-sn-glycerol-3-phosphate acyltransferase 3 (LPAT3)
4. Transport: PA(18:0/18:3(9Z,12Z,15Z)) [Mitochondrial Outer Membrane] => PA(18:0/18:3(9Z,12Z,15Z)) [Mitochondrial Inner Membrane]
5. PA(18:0/18:3(9Z,12Z,15Z)) + Cytidine triphosphate => CDP-DG(18:0/18:3(9Z,12Z,15Z)) + Pyrophosphate; catalyst: Phosphatidate cytidylyltransferase 1 (CDS1); EC 2.7.7.41
6. CDP-DG(18:0/18:3(9Z,12Z,15Z)) + Glycerol 3-phosphate => Cytidine monophosphate + PGP(18:0/18:3(9Z,12Z,15Z)); catalyst: CDP-diacylglycerol--glycerol-3-phosphate 3-phosphatidyltransferase 1, chloroplastic (PGP1); EC 2.7.8.5
7. Water + PGP(18:0/18:3(9Z,12Z,15Z)) => Phosphate + PG(18:0/18:3(9Z,12Z,15Z)); catalyst: Putative dual specificity protein phosphatase DSP8 (AT2G35680)
8. CDP-DG(20:1(11Z)/20:1(11Z)) + PG(18:0/18:3(9Z,12Z,15Z)) => Cytidine monophosphate + CL(18:0/18:3(9Z,12Z,15Z)/20:1(11Z)/20:1(11Z)); catalyst: Cardiolipin synthase (CMP-forming), mitochondrial (CLS)

## Linked pathways
Glycolysis via Dihydroxyacetone phosphate

## Proteins
Cardiolipin synthase (CMP-forming), mitochondrial (CLS, Q93YW7); Phosphatidate cytidylyltransferase 1 (CDS1, O04928); 1-acyl-sn-glycerol-3-phosphate acyltransferase 3 (LPAT3, Q9SYC8); Putative dual specificity protein phosphatase DSP8 (AT2G35680, Q9ZQP1); glycerol-3-phosphate acyltransferase 1 (GPAT1, Q9SHJ5); CDP-diacylglycerol--glycerol-3-phosphate 3-phosphatidyltransferase 1, chloroplastic (PGP1, O80952); Glycerol-3-phosphate dehydrogenase [NAD(+)] 1, chloroplastic (DHAPRD, Q9SCX9)

## Metabolites
CDP-DG(18:0/18:3(9Z,12Z,15Z)); CDP-DG(20:1(11Z)/20:1(11Z)); CL(18:0/18:3(9Z,12Z,15Z)/20:1(11Z)/20:1(11Z)); Coenzyme A; Cytidine monophosphate; Cytidine triphosphate; Dihydroxyacetone phosphate; Glycerol 3-phosphate; Hydrogen Ion; LPA(18:0/0:0); NAD; NADH; PA(18:0/18:3(9Z,12Z,15Z)); PG(18:0/18:3(9Z,12Z,15Z)); PGP(18:0/18:3(9Z,12Z,15Z)); Phosphate; Pyrophosphate; Stearoyl-CoA; Water; alpha-Linolenoyl-CoA

## Summary
Cardiolipin (CL) is an important component of the inner mitochondrial membrane, and it is essential for the optimal function of numerous enzymes that are involved in mitochondrial energy metabolism (Wikipedia). Cardiolipin biosynthesis occurs mainly in the mitochondria. All membrane-localized enzymes are coloured dark green in the image. First, dihydroxyacetone phosphate (or glycerone phosphate) from glycolysis is used by the chloroplastic enzyme glycerol-3-phosphate dehydrogenase [NAD(+)] to synthesize sn-glycerol 3-phosphate. Second, the mitochondrial enzyme glycerol-3-phosphate acyltransferase esterifies an acyl-group to the sn-1 position of sn-glycerol 3-phosphate to form 1-acyl-sn-glycerol 3-phosphate (lysophosphatidic acid or LPA). Third, the enzyme 1-acyl-sn-glycerol-3-phosphate acyltransferase converts LPA into phosphatidic acid (PA or 1,2-diacyl-sn-glycerol 3-phosphate) by esterifying an acyl-group to the sn-2 position of the glycerol backbone. PA is then transferred to the inner mitochondrial membrane to continue cardiolipin synthesis. Fourth, magnesium-dependent phosphatidate cytidylyltransferase catalyzes the conversion of PA into CDP-diacylglycerol. Fifth, CDP-diacylglycerol--glycerol-3-phosphate 3-phosphatidyltransferase synthesizes phosphatidylglycerophosphate (PGP). Sixth, phosphatidylglycerophosphatase and protein-tyrosine phosphatase dephosphorylates PGP to form phosphatidylglycerol (PG). Last, cardiolipin synthase catalyzes the synthesis of cardiolipin by transferring a phosphatidyl group from a second CDP-diacylglycerol to PG. It requires a divalent metal cation cofactor.

## References
PMID 22409430, PMID 22303259, PMID 9628582, PMID 27862469, PMID 14593172, PMID 12897259, PMID 11130712, PMID 14993207, PMID 9085581, PMID 12068104, PMID 10617197